SRR9220742.asm1 (Gibbons-Lab/2021_microbiome_course_data): Transport, Outer Membrane
Organism: an organism or community that the file does not name
24 reactions.
The model file names no subsystems; reactions are grouped by the subsystem or pathway that their identifiers have in BiGG, VMH, KEGG or MetaCyc, so a group may be only a fragment of its pathway.

reaction | equation | compartment | EC | gene rule | PMID
14GLUCANtexi: 1,4-alpha-D-glucan transport via diffusion (extracellular to periplasm) irreversible | 1,4-alpha-D-glucan [extracellular space] -> 1,4-alpha-D-glucan [periplasm] | several | 2.4.1.161 | - | -
25DKGLCNtex: 2 5 diketo D gluconate transport via diffusion  extracellular to periplasm | 2,5-diketo-D-gluconate [extracellular space] <-> 2,5-diketo-D-gluconate [periplasm] | several | - | - | -
BZALCtex: Benzyl alcohol transport via diffusion (extraorganism to periplasm) | Benzyl alcohol [periplasm] <-> Benzyl alcohol [extracellular space] | several | - | - | -
CINNMtex: Cinnamic acid transport  diffusion  extra organism | Trans-Cinnamate [extracellular space] <-> Trans-Cinnamate [periplasm] | several | - | - | -
COt_1: Co transport via diffusion (extracellular to periplasm) | Carbon monoxide [extracellular space] <-> Carbon monoxide [periplasm] | several | - | none (spontaneous) | -
ECTOtex: L ectoine transport via diffusion  extracellular to periplasm | L Ectoine [extracellular space] <-> L Ectoine [periplasm] | several | - | - | -
FEENTERtonex: Fe-enterobactin transport via ton system (extracellular) | Fe-enterobactin [extracellular space] + H+ [periplasm] -> Fe-enterobactin [periplasm] + H+ [cytosol] | several | - | - | -
GLUTARtex: Glutarate transport via diffusion  extracellular to periplasm | Glutarate [extracellular space] <-> Glutarate [periplasm] | several | - | - | -
OARGtex: Oxo arginine transport via diffusion  extracellular to periplasm | 2-Oxoarginine [extracellular space] <-> 2-Oxoarginine [periplasm] | several | - | - | -
RHA101tex: R 3 Hydroxy acid transport diffusion C101  extracellular to periplasm | 3 Hydroxy 4Z decenic acid [periplasm] <-> 3 Hydroxy 4Z decenic acid [extracellular space] | several | - | - | -
RHA120tex: R 3 Hydroxy acid transport diffusion C120  extracellular to periplasm | 3 Hydroxydodecanoic acid [periplasm] <-> 3 Hydroxydodecanoic acid [extracellular space] | several | - | - | -
RHA121d6tex: R 3 Hydroxy acid transport diffusion C121d6  extracellular to periplasm | 3 Hydroxydodecanoic 6 en acid [periplasm] <-> 3 Hydroxydodecanoic 6 en acid [extracellular space] | several | - | - | -
RHA140tex: R 3 Hydroxy acid transport diffusion C140  extracellularperiplasm | 3 Hydroxytetradecanoic acid [periplasm] <-> 3 Hydroxytetradecanoic acid [extracellular space] | several | - | - | -
RHA142tex: R 3 Hydroxy acid transport diffusion C142  extracellularperiplasm | 3 hydroxy 5Z 8Z tetradecedienic acid [periplasm] <-> 3 hydroxy 5Z 8Z tetradecedienic acid [extracellular space] | several | - | - | -
RHA50tex: R 3 Hydroxy acid transport diffusion C50  extracellular to periplasm | 3 Hydroxypentanoic acid [periplasm] <-> 3 Hydroxypentanoic acid [extracellular space] | several | - | - | -
RHA60tex: R 3 Hydroxy acid transport diffusion C60  extracellular to periplasm | 3 hydroxyhexanoic acid [periplasm] <-> 3 hydroxyhexanoic acid [extracellular space] | several | - | - | -
RHA80tex: R 3 Hydroxy acid transport diffusion C80  extracellular to periplasm | 3 hydroxyoctanoic acid [periplasm] <-> 3 hydroxyoctanoic acid [extracellular space] | several | - | - | -
RHA90tex: R 3 Hydroxy acid transport diffusion C90  extracellular to periplasm | 3 hydroxynonanoic acid [periplasm] <-> 3 hydroxynonanoic acid [extracellular space] | several | - | - | -
RHAP100tex: R 3 Hydroxyphenyl acid transport diffusion C100  extracellularperiplasm | 3 Hydroxy 10 phenyldecanoic acid [periplasm] <-> 3 Hydroxy 10 phenyldecanoic acid [extracellular space] | several | - | - | -
RHAP40tex: R 3 Hydroxyphenyl acid transport diffusion C40  extracellularperiplasm | 3 Hydroxyphenylbutanoic acid [periplasm] <-> 3 Hydroxyphenylbutanoic acid [extracellular space] | several | - | - | -
RHAP60tex: R 3 Hydroxyphenyl acid transport diffusion C60  extracellularperiplasm | 3 Hydroxy 6 phenylhexanoic acid [periplasm] <-> 3 Hydroxy 6 phenylhexanoic acid [extracellular space] | several | - | - | -
RHAP90tex: R 3 Hydroxyphenyl acid transport diffusion C90  extracellularperiplasm | 3 Hydroxy 9 phenylnonanoic acid [periplasm] <-> 3 Hydroxy 9 phenylnonanoic acid [extracellular space] | several | - | - | -
SALCHS4FEtonex: Salmochelin S4 Fe III transport via ton system extracellular | H+ [periplasm] + Salmochelin-S4-Fe-III [extracellular space] -> H+ [cytosol] + Salmochelin-S4-Fe-III [periplasm] | several | - | - | -
TNTtex: Trinitrotoluene transport via diffusion  extracellular to periplasm  irreversible | 2 4 6 Trinitrotoluene [extracellular space] -> 2 4 6 Trinitrotoluene [periplasm] | several | - | - | -